Path2Models BMID000000142548: Pyruvate metabolism
Organism: Lactobacillus plantarum ZJ316
29 reactions and 46 genes.
The model assigns no subsystems; reactions are grouped by the KEGG pathway of their KEGG reaction, so a group may be only a fragment of its pathway. Arrows are two-way because the pipeline did not curate directions.

1. Acetyl-CoA:carbon-dioxide ligase (ADP-forming) (MNXR358_i), EC 6.4.1.2
   H(+) + malonyl-CoA(5-) + ADP + phosphate <-> acetyl-CoA(4-) + ATP + bicarbonate  (intracellular)
   Genes: zj316_0551 or zj316_0727 or zj316_0728 or zj316_0729 or zj316_0730 or zj316_1674 or zj316_1676 or zj316_1677 or zj316_1678

2. Pyruvate:carbon-dioxide ligase (ADP-forming) (MNXR4112_i), EC 6.4.1.1
   pyruvate + ATP + bicarbonate <-> H(+) + oxaloacetate + ADP + phosphate  (intracellular)
   Genes: zj316_2137

3. ATP:oxaloacetate carboxy-lyase (transphosphorylating;phosphoenolpyruvate-forming) (MNXR4383_i), EC 4.1.1.49
   CO(2) + ADP + phosphoenolpyruvate <-> ATP + oxaloacetate  (intracellular)
   Genes: zj316_0056

4. (S)-Lactate:oxaloacetate oxidoreductase (MNXR6946_i), EC 1.1.99.7
   pyruvate + (S)-malate <-> (S)-lactate + oxaloacetate  (intracellular)
   Genes: zj316_0541 or zj316_0683 or zj316_1133 or zj316_1273 or zj316_2322

5. (S)-Lactate:NAD+ oxidoreductase (MNXR3215_i), EC 1.1.1.27
   H(+) + NADH(2-) + pyruvate <-> (S)-lactate + NAD(+)  (intracellular)
   Genes: zj316_0541 or zj316_0683 or zj316_1133 or zj316_1273 or zj316_2322

6. (S)-Lactate:ferricytochrome-c 2-oxidoreductase (MNXR3190_i), EC 1.1.2.3
   2 H(+) + pyruvate + 2 ferrocytochrome c <-> (S)-lactate + 2 ferricytochrome c  (intracellular)
   Genes: zj316_0541 or zj316_0683 or zj316_1133 or zj316_1273 or zj316_2322

7. enzyme N6-(dihydrolipoyl)lysine:NAD+ oxidoreductase (MNXR60456_i), EC 1.8.1.4
   H(+) + NADH(2-) + Enzyme N6-(lipoyl)lysine <-> dihydrolipoylprotein + NAD(+)  (intracellular)
   Genes: zj316_2149 or zj316_2150 or zj316_2151 or zj316_2152

8. acetyl-CoA:enzyme N6-(dihydrolipoyl)lysine S-acetyltransferase (MNXR15075_i), EC 2.3.1.12
   dihydrolipoylprotein + acetyl-CoA(4-) <-> CoA + [Dihydrolipoyllysine-residue acetyltransferase] S-acetyldihydrolipoyllysine  (intracellular)
   Genes: zj316_2150 or zj316_2149 or zj316_2151 or zj316_2152

9. R03270 (MNXR59470_i), EC 1.2.4.1
   H(+) + [Dihydrolipoyllysine-residue acetyltransferase] S-acetyldihydrolipoyllysine + Thiamine diphosphate <-> 2-Hydroxyethyl-ThPP + Enzyme N6-(lipoyl)lysine  (intracellular)
   Genes: zj316_2151 or zj316_2152 or zj316_2149 or zj316_2150

10. pyruvate:thiamin diphosphate acetaldehydetransferase (decarboxylating) (MNXR59103_i), EC 1.2.4.1, 2.2.1.6, 4.1.1.1
   H(+) + H(+) + pyruvate + Thiamine diphosphate <-> CO(2) + 2-Hydroxyethyl-ThPP  (intracellular)
   Genes: zj316_2151 or zj316_2152 or zj316_1056 or zj316_2149 or zj316_2150

11. (S)-malate:NAD+ oxidoreductase (decarboxylating) (MNXR3470_i), EC 1.1.1.38, 1.1.1.39, 1.1.1.40, 4.1.1.3
   NAD(+) + (S)-malate <-> NADH(2-) + CO(2) + pyruvate  (intracellular)
   Genes: zj316_1136 or zj316_1153

12. Pyruvate:oxygen 2-oxidoreductase (phosphorylating) (MNXR4372_i), EC 1.2.3.3
   H(+) + pyruvate + dioxygen + phosphate <-> CO(2) + hydrogen peroxide + acetyl phosphate(2-)  (intracellular)
   Genes: zj316_0188 or zj316_0190 or zj316_0899 or zj316_0901 or zj316_2532

13. acetyl-CoA:phosphate acetyltransferase (MNXR4502_i), EC 2.3.1.8
   CoA + acetyl phosphate(2-) <-> acetyl-CoA(4-) + phosphate  (intracellular)
   Genes: zj316_0862

14. acetaldehyde:NAD+ oxidoreductase (CoA-acetylating) (MNXR353_i), EC 1.2.1.10
   H(+) + NADH(2-) + acetyl-CoA(4-) <-> CoA + acetaldehyde + NAD(+)  (intracellular)
   Genes: zj316_0201

15. (R)-Lactate:NAD+ oxidoreductase (MNXR3212_i), EC 1.1.1.28
   H(+) + NADH(2-) + pyruvate <-> (R)-lactate + NAD(+)  (intracellular)
   Genes: zj316_0919 or zj316_2016

16. Acetyl-CoA:formate C-acetyltransferase (MNXR4175_i), EC 1.97.1.4, 2.3.1.54
   CoA + pyruvate <-> acetyl-CoA(4-) + formate  (intracellular)
   Genes: zj316_3144 or zj316_2149 or zj316_2150 or zj316_2151 or zj316_2152

17. pyruvate:ferredoxin 2-oxidoreductase (CoA-acetylating) (MNXR56605_i), EC 1.2.7.-, 1.2.7.1
   H(+) + CO(2) + reduced ferredoxin + acetyl-CoA(4-) <-> CoA + oxidized ferredoxin + pyruvate  (intracellular)
   Genes: zj316_2149 or zj316_2150 or zj316_2151 or zj316_2152 or zj316_3144

18. ATP:pyruvate 2-O-phosphotransferase (MNXR4545_i), EC 2.7.1.40
   pyruvate + ATP <-> H(+) + ADP + phosphoenolpyruvate  (intracellular)
   Genes: zj316_1872 or zj316_0442 or zj316_1885

19. ATP:pyruvate,water phosphotransferase (MNXR4414_i), EC 2.7.9.2
   H2O + pyruvate + ATP <-> 2 H(+) + AMP + phosphoenolpyruvate + phosphate  (intracellular)
   Genes: zj316_1885 or zj316_1872

20. NTP:pyruvate O2-phosphotransferase (MNXR15015_i), EC 2.7.1.40
   pyruvate + ribonucleoside triphosphate <-> ribonucleoside diphosphate + phosphoenolpyruvate  (intracellular)
   Genes: zj316_1872 or zj316_1885

21. phosphate:oxaloacetate carboxy-lyase (adding phosphate;phosphoenolpyruvate-forming) (MNXR4381_i), EC 4.1.1.31
   H(+) + oxaloacetate + phosphate <-> CO(2) + H2O + phosphoenolpyruvate  (intracellular)
   Genes: zj316_0056

22. GTP:oxaloacetate carboxy-lyase (adding GTP;phosphoenolpyruvate-forming) (MNXR55831_i), EC 4.1.1.32
   H(+) + oxaloacetate + GTP <-> CO(2) + GDP(2-) + phosphoenolpyruvate  (intracellular)
   Genes: zj316_0056

23. ITP:oxaloacetate carboxy-lyase (adding ITP; phosphoenolpyruvate-forming) (MNXR57656_i), EC 4.1.1.32, 4.1.1.49
   H(+) + CO(2) + phosphoenolpyruvate + IDP <-> ITP(3-) + oxaloacetate  (intracellular)
   Genes: zj316_0056

24. oxaloacetate carboxy-lyase (pyruvate-forming) (MNXR3932_i), EC 1.1.1.38, 1.1.1.40, 4.1.1.-, 4.1.1.3
   H(+) + oxaloacetate <-> CO(2) + pyruvate  (intracellular)
   Genes: zj316_2137

25. ATP:acetate phosphotransferase (MNXR390_i), EC 2.7.2.1, 2.7.2.15
   acetyl phosphate(2-) + ADP <-> acetate + ATP  (intracellular)
   Genes: zj316_0415 or zj316_0505 or zj316_2227

26. Acetyl phosphate phosphohydrolase (MNXR461_i), EC 3.6.1.7
   H2O + acetyl phosphate(2-) <-> H(+) + acetate + phosphate  (intracellular)
   Genes: zj316_1554

27. diphosphate:acetate phosphotransferase (MNXR8294_i), EC 2.7.2.12
   acetyl phosphate(2-) + phosphate <-> diphosphate(3-) + acetate  (intracellular)
   Genes: zj316_0415 or zj316_0505 or zj316_2227

28. Succinate:ubiquinone oxidoreductase (MNXR35686_i), EC 1.3.5.1
   succinate(2-) + Ubiquinone <-> Ubiquinol + fumarate(2-)  (intracellular)
   Genes: zj316_0120 or zj316_0430 or zj316_1149 or zj316_1469 or zj316_2982

29. (S)-malate hydro-lyase (fumarate-forming) (MNXR2338_i), EC 4.2.1.2
   H2O + fumarate(2-) <-> (S)-malate  (intracellular)
   Genes: zj316_1148